Taurine and hypotaurine metabolism - Methanosarcina mazei S-6
KEGG pathway mmj00430
Organism: Methanosarcina mazei S-6 (Prokaryotes > Archaea > Methanobacteriota > Methanosarcina)
Derived from the reference map by orthology, which does not show that the pathway is active here.
Class: Metabolism > Metabolism of other amino acids

[Phosphate acetyltransferase-acetate kinase pathway, acetyl-CoA => acetate (module M00579, complete in this genome)]
1. Acetyl-CoA <=> Acetyl phosphate. Acetyl-CoA + Orthophosphate <=> CoA + Acetyl phosphate (R00230, EC 2.3.1.8). Catalysed by phosphate acetyltransferase: MSMAS_0810.
2. Acetyl phosphate <=> Acetate. ATP + Acetate <=> ADP + Acetyl phosphate (R00315, EC 2.7.2.1). Catalysed by acetate kinase: MSMAS_0811.

[Further reactions]
* L-Alanine <=> Pyruvate. L-Alanine + NAD+ + H2O <=> Pyruvate + Ammonia + NADH + H+ (R00396, EC 1.4.1.1). Catalysed by alanine dehydrogenase: MSMAS_1233.

[Modules complete in this genome]
* Phosphate acetyltransferase-acetate kinase pathway, acetyl-CoA => acetate (M00579)
